Methane metabolism in Escherichia coli DEC7C
Subsystem of AGORA2 Escherichia coli DEC7C, a genome-scale metabolic model of Escherichia coli DEC7C, version 2.01. It holds 5 reactions and 6 genes.

reaction | equation | compartment | EC | gene rule | PMID
6P3HXI: 6-phospho-3-hexuloisomerase | D-arabino-6-Phospho-hex-3-ulose <=> D-Fructose 6-phosphate | cytosol | 5.3.1.27 | WP_001149599.1 or ECDEC7C_RS05330 | -
FALDGAT: alpha,beta-Dihydroxyethyl-TPP:formaldehyde glycolaldehydetransferase | alpha,beta-Dihydroxyethyl-ThDP + formaldehyde <=> glycerone + H+ + Thiamine diphosphate | cytosol | - | WP_000006815.1 | -
X5PGAT: D-Xylulose-5-phosphate:formaldehyde glycolaldehydetransferase | formaldehyde + D-xylulose 5-phosphate(2-) <=> glycerone + Glyceraldehyde 3-phosphate | cytosol | - | WP_000006815.1 | -
FALDH2: formaldehyde dehydrogenase | hydroxymethylglutathione + NAD+ <=> S-formylglutathionate(1-) + H+ + NADH | cytosol | 1.1.1, 1.1.1.284 | WP_000842102.1 or ECDEC7C_RS21910 | -
SHMGTyOX: S-(hydroxymethyl)glutathione:NADP+ oxidoreductase | S-(hydroxymethyl)glutathione(1-) + NADP+ <=> S-formylglutathionate(1-) + H+ + NADPH | cytosol | 1.1.1.284 | WP_000646150.1 or (WP_000842102.1 or ECDEC7C_RS21910) | -